# Cardiolipin Biosynthesis CL(a-13:0/i-13:0/i-16:0/i-15:0) (SMP0045765, PW046671)

Organism: Homo sapiens
Category: Metabolite Pathway / Disease

## Summary
Cardiolipin (CL) is an important component of the inner mitochondrial membrane where it constitutes about 20% of the total lipid composition. It is essential for the optimal function of numerous enzymes that are involved in mitochondrial energy metabolism. (Wikipedia) Cardiolipin biosynthesis occurs mainly in the mitochondria, but there also exists an alternative synthesis route for CDP-diacylglycerol that takes place in the endoplasmic reticulum. This second route may supplement this pathway. All membrane-localized enzymes are coloured dark green in the image. First, dihydroxyacetone phosphate (or glycerone phosphate) from glycolysis is used by the cytosolic enzyme glycerol-3-phosphate dehydrogenase [NAD(+)] to synthesize sn-glycerol 3-phosphate. Second, the mitochondrial outer membrane enzyme glycerol-3-phosphate acyltransferase esterifies an acyl-group to the sn-1 position of sn-glycerol 3-phosphate to form 1-acyl-sn-glycerol 3-phosphate (lysophosphatidic acid or LPA). Third, the enzyme 1-acyl-sn-glycerol-3-phosphate acyltransferase converts LPA into phosphatidic acid (PA or 1,2-diacyl-sn-glycerol 3-phosphate) by esterifying an acyl-group to the sn-2 position of the glycerol backbone. PA is then transferred to the inner mitochondrial membrane to continue cardiolipin synthesis. Fourth, magnesium-dependent phosphatidate cytidylyltransferase catalyzes the conversion of PA into CDP-diacylglycerol. Fifth, CDP-diacylglycerol--glycerol-3-phosphate 3-phosphatidyltransferase synthesizes phosphatidylglycerophosphate (PGP). Sixth, phosphatidylglycerophosphatase and protein-tyrosine phosphatase dephosphorylates PGP to form phosphatidylglycerol (PG). Last, cardiolipin synthase catalyzes the synthesis of cardiolipin by transferring a phosphatidyl group from a second CDP-diacylglycerol to PG. It requires a divalent metal cation cofactor. Newly synthesized cardiolipins undergo remodeling, a process carried out by the enzyme tafazzin. A mutated tafazzin gene disrupts this post-synthetic remodeling and causes Barth syndrome (BTHS), an X-linked human disease (PMID: 16973164). BTHS patients seem to lack acyl specificity and consequently, many potential cardiolipin species can exist (PMID: 16226238).

## Reactions and transport
1. NADH + Dihydroxyacetone phosphate + Hydrogen Ion => NAD + Glycerol 3-phosphate; enzyme: Glycerol-3-phosphate dehydrogenase [NAD(+)], cytoplasmic (GPD1)
2. Anteisotridecanoyl-CoA + Glycerol 3-phosphate => Coenzyme A + LPA(a-13:0/0:0); enzyme: Glycerol-3-phosphate acyltransferase 1, mitochondrial (GPAM)
3. LPA(a-13:0/0:0) + Isotridecanoyl-CoA => Coenzyme A + PA(a-13:0/i-13:0); enzyme: 1-acyl-sn-glycerol-3-phosphate acyltransferase epsilon (AGPAT5)
4. Cytidine triphosphate + PA(a-13:0/i-13:0) => CDP-DG(a-13:0/i-13:0) + Pyrophosphate; enzyme: Phosphatidate cytidylyltransferase 2 (CDS2); EC 2.7.7.41
5. CDP-DG(a-13:0/i-13:0) + Glycerol 3-phosphate => Cytidine monophosphate + PGP(a-13:0/i-13:0); enzyme: CDP-diacylglycerol--glycerol-3-phosphate 3-phosphatidyltransferase, mitochondrial (PGS1); EC 2.7.8.5
6. PGP(a-13:0/i-13:0) + Water => PG(a-13:0/i-13:0) + Phosphate; enzyme: Phosphatidylglycerophosphatase and protein-tyrosine phosphatase 1 (PTPMT1)
7. CDP-DG(i-16:0/i-15:0) + PG(a-13:0/i-13:0) => Cytidine monophosphate + CL(a-13:0/i-13:0/i-16:0/i-15:0); enzyme: Cardiolipin synthase (CRLS1)

## Linked pathways
Glycolysis via Dihydroxyacetone phosphate

## Proteins
Phosphatidate cytidylyltransferase 2 (CDS2, O95674); Cardiolipin synthase (CRLS1, Q9UJA2); CDP-diacylglycerol--glycerol-3-phosphate 3-phosphatidyltransferase, mitochondrial (PGS1, Q32NB8); Glycerol-3-phosphate acyltransferase 1, mitochondrial (GPAM, Q9HCL2); Glycerol-3-phosphate dehydrogenase [NAD(+)], cytoplasmic (GPD1, P21695); Phosphatidylglycerophosphatase and protein-tyrosine phosphatase 1 (PTPMT1, Q8WUK0); 1-acyl-sn-glycerol-3-phosphate acyltransferase epsilon (AGPAT5, Q9NUQ2)

## Metabolites
Anteisotridecanoyl-CoA; CDP-DG(a-13:0/i-13:0); CDP-DG(i-16:0/i-15:0); CL(a-13:0/i-13:0/i-16:0/i-15:0); Coenzyme A; Cytidine monophosphate; Cytidine triphosphate; Dihydroxyacetone phosphate; Glycerol 3-phosphate; Hydrogen Ion; Isotridecanoyl-CoA; LPA(a-13:0/0:0); NAD; NADH; PA(a-13:0/i-13:0); PG(a-13:0/i-13:0); PGP(a-13:0/i-13:0); Phosphate; Pyrophosphate; Water

## References
PMID 16678169, PMID 21173190, PMID 22409430, PMID 18238778, PMID 16460752, PMID 24549054, PMID 7772607, PMID 14702039, PMID 17974005